De Novo Triacylglycerol Biosynthesis TG(22:1(13Z)/16:0/18:3(6Z,9Z,12Z)) (PW173923)

Organism: Rattus norvegicus
Category: Metabolic
Propagated by homology from PW024305

Description
A triglyceride (TG, triacylglycerol, TAG, or triacylglyceride) is an ester derived from glycerol and three fatty acids. Triglycerides are the main constituents of body fat in humans and other animals, as well as vegetable fat. They are also present in the blood to enable the bidirectional transference of adipose fat and blood glucose from the liver, and are a major component of human skin oils. (Wikipedia) De novo biosynthesis of triglycerides is also known as the phosphatidic acid pathway, and it is mainly associated with the liver and adipose tissue. All membrane-localized enzymes are coloured dark green in the image. First, dihydroxyacetone phosphate (or glycerone phosphate) from glycolysis is used by the cytosolic enzyme glycerol-3-phosphate dehydrogenase [NAD(+)] to synthesize sn-glycerol 3-phosphate. Second, the mitochondrial outer membrane enzyme glycerol-3-phosphate acyltransferase esterifies an acyl-group to the sn-1 position of sn-glycerol 3-phosphate to form 1-acyl-sn-glycerol 3-phosphate (lysophosphatidic acid or LPA). The next three steps are localized to the endoplasmic reticulum membrane. The enzyme 1-acyl-sn-glycerol-3-phosphate acyltransferase converts LPA into phosphatidic acid (1,2-diacyl-sn-glycerol 3-phosphate) by esterifying an acyl-group to the sn-2 position of the glycerol backbone. Next, magnesium-dependent phosphatidate phosphatase catalyzes the conversion of phosphatidic acid into diacylglycerol. Last, the enzyme diacylglycerol O-acyltransferase synthesizes triacylglycerol from diacylglycerol and a fatty acyl-CoA.

Reactions among these elements
1. PA(22:1(13Z)/16:0) + Water => DG(22:1(13Z)/16:0/0:0) + Phosphate; catalysed by Phosphatidate phosphatase
2. DG(22:1(13Z)/16:0/0:0) + γ-Linolenoyl-CoA => TG(22:1(13Z)/16:0/18:3(6Z,9Z,12Z)) + Coenzyme A; catalysed by Diacylglycerol O-acyltransferase
3. Dihydroxyacetone phosphate + NADH => Glycerol 3-phosphate + NAD; catalysed by Glycerol-3-phosphate dehydrogenase [NAD(+)], cytoplasmic
4. Erucoyl-CoA + Glycerol 3-phosphate => Coenzyme A + LysoPA(22:1(13Z)/0:0); catalysed by Glycerol-3-phosphate acyltransferase (Gpat2)

Proteins
Glycerol-3-phosphate dehydrogenase [NAD(+)], cytoplasmic (Gpd1, Q5I0F4)

Metabolites
Coenzyme A; DG(22:1(13Z)/16:0/0:0); Dihydroxyacetone phosphate; Erucoyl-CoA; Glycerol 3-phosphate; Hydrogen Ion; LysoPA(22:1(13Z)/0:0); NAD; NADH; PA(22:1(13Z)/16:0); Phosphate; TG(22:1(13Z)/16:0/18:3(6Z,9Z,12Z)); Water; γ-Linolenoyl-CoA